One subsystem of LUCA (jnsturgis/LUCA_model), a genome-scale metabolic model of an organism or community that the file does not name: 5 reactions.
The model file names no subsystems; reactions are grouped by the subsystem or pathway that their identifiers have in BiGG, VMH, KEGG or MetaCyc, so a group may be only a fragment of its pathway.

1. KEGG R01088
   4-Methyl-2-oxopentanoate + Ammonia + NADH + H+ => L-Leucine + H2O + NAD+  (compartment i)

2. KEGG R01214_2
   L-Valine + 2-Oxoglutarate => 3-Methyl-2-oxobutanoic acid + L-Glutamate  (compartment i)

3. KEGG R02199
   (S)-3-Methyl-2-oxopentanoic acid + L-Glutamate => L-Isoleucine + 2-Oxoglutarate  (compartment i)

4. KEGG R01090
   4-Methyl-2-oxopentanoate + L-Glutamate => L-Leucine + 2-Oxoglutarate  (compartment i)

5. KEGG R01214_1
   3-Methyl-2-oxobutanoic acid + L-Glutamate => L-Valine + 2-Oxoglutarate  (compartment i)

Subsystem: Valine, leucine and isoleucine degradation